A KEGG organism pathway
Organism: Methylacidimicrobium sp. B4
Projected from a reference pathway through KEGG orthologs, so not all of it need apply to this organism.
Only part of this genome's gene assignments is listed here.

[Reactions]
Nitrogen => Ammonia. 16 ATP + Nitrogen + 8 Reduced ferredoxin + 8 H+ + 16 H2O <=> 16 Orthophosphate + 16 ADP + 8 Oxidized ferredoxin + 2 Ammonia + Hydrogen (R05185, EC 1.18.6.1). Catalysed by nitrogenase molybdenum-iron protein alpha chain: nifD (MacB4_02830); nitrogenase iron protein NifH: nifH (MacB4_02835).

This pathway is Nitrogen cycle - Methylacidimicrobium sp. B4.
KEGG pathway mehb01310
Class: Pathway map
